iEZ481_Citrate-MOPS (JuBiotech/Supplement_to_Heinzel_et_al._MaxEnt_2024): Cell Envelope Biosynthesis
Organism: an organism or community that the file does not name
8 reactions and 8 genes.

1. rmlA2
   gdp + man1p => 3 h + pi + gdpman  (cytoplasm)
   Genes: rmlA2

2. glmS
   f6p + gln-L => glu-L + gam6p  (cytoplasm)
   Genes: glmS

3. pmmB_2
   gam6p <=> gam1p  (cytoplasm)
   Genes: pmmB_2

4. r2_3_1_157
   accoa + gam1p => coa + acgam1p  (cytoplasm)
   Genes: r2_3_1_157

5. glmU
   utp + acgam1p => ppi + uacgam  (cytoplasm)
   Genes: glmU

6. murA
   pep + uacgam => 3 h + pi + uaccg  (cytoplasm)
   Genes: murA

7. murB
   h + nadph + uaccg => nadp + uamr  (cytoplasm)
   Genes: murB

8. galU1
   utp + g1p <=> ppi + udpg  (cytoplasm)
   Genes: galU1

Genes: rmlA2, glmU, glmS, pmmB_2, r2_3_1_157, galU1, murB, murA